halo_metacycmodel_80 (Halo-GEM): (R)- and (S)-3-hydroxybutanoate biosynthesis (engineered)
Organism: an organism that the file does not name
5 reactions and 7 genes.

- (S)-3-hydroxybutanoyl-CoA + H2O -> coenzyme A + (S)-3-hydroxybutanoate + H+ in the system. (S)-3-hydroxybutanoyl-CoA thioesterase, encoded by g1182.
- 2 acetyl-CoA <-> acetoacetyl-CoA + coenzyme A in the system. acetyl-CoA C-acetyltransferase;acetoacetyl-CoA thiolase;acetyl-CoA acetyltransferase;acetoacetyl-CoA beta-ketothiolase (EC 2.3.1.9), encoded by g2299 or g3280 or g3298.
- NAD+ + (S)-3-hydroxybutanoyl-CoA <-> acetoacetyl-CoA + NADH + H+ in the system. (S)-3-hydroxybutyryl-CoA dehydrogenase;hydroxybutyryl-coA dehydrogenase;(S)-3-hydroxybutanoyl-CoA dehydrogeanse (EC 1.1.1.35), encoded by g2964.
- acetoacetyl-CoA + NADPH + H+ -> (3R)-3-hydroxybutanoyl-CoA + NADP+ in the system. acetoacetyl-CoA reductase;3-hydroxybutyryl-CoA dehydrogenase (EC 1.1.1.36), encoded by g2384 or g3921. PMID 10099235.
- (3R)-3-hydroxybutanoyl-CoA + H2O -> coenzyme A + (R)-3-hydroxybutanoate + H+ in the system. (R)-3-hydroxybutanoyl-CoA thioesterase, encoded by g1182.

Genes: g1182, g2299, g3280, g3298, g2964, g2384, g3921